# Cardiolipin Biosynthesis CL(15:1(11Z)/15:1(9Z)/16:1(11Z)/26:0) (PW011961)

Organism: Saccharomyces cerevisiae S288C
Source: YMDB

## Proteins
Probable 1-acyl-sn-glycerol-3-phosphate acyltransferase (SLC1, YDL052C, P33333); Glycerol-3-phosphate O-acyltransferase 1 (GPT1, YBL011W, P32784); Glycerol-3-phosphate O-acyltransferase 2 (GPT2, YKR067W, P36148); Lysophospholipid acyltransferase (ALE1, YOR175C, Q08548); CDP-diacylglycerol--glycerol-3-phosphate 3-phosphatidyltransferase (PGS1, YCL004W, P25578); Phosphatidate cytidylyltransferase (CDS1, YBR029C, P38221); Cardiolipin synthase (CRD1, YDL142C, Q07560); Lipase 5 (TGL5, YOR081C, Q12043); Lipase 4 (TGL4, YKR089C, P36165); Phosphatidylglycerophosphatase GEP4, mitochondrial (GEP4, YHR100C, P38812); Taz1p (N1NWI7); Cld1p (N1P9W4); Mitochondrial distribution and morphology protein 35 (MDM35, YKL053C-A, O60200); Mitochondrial distribution and morphology protein 10 (MDM10, YAL010C, P18409); Maintenance of mitochondrial morphology protein 1 (MMM1, YLL006W, P41800); Mitochondrial distribution and morphology protein 34 (MDM34, YGL219C, P53083); Phosphatidate cytidylyltransferase, mitochondrial (TAM41, YGR046W, P53230); Protein UPS1, mitochondrial (UPS1, YLR193C, Q05776); Lysophosphatidic acid:oleoyl-CoA acyltransferase 1 (LOA1, YPR139C, Q06508); Mitochondrial distribution and morphology protein 12 (MDM12, YOL009C, Q92328)

## Metabolites
Coenzyme A; Glycerol 3-phosphate; Pyrophosphate; LPA(16:0/0:0); Cytidine triphosphate; Palmityl-CoA; Dihydroxyacetone phosphate; Cytidine monophosphate; NADPH; NADP; hexadec-2-enoyl-CoA; palmitoyl-CoA; hydron; water; phosphate; PA(16:0/16:1(9Z)); CL(15:1(11Z)/15:1(9Z)/16:1(11Z)/26:0); 1-MLCL(0:0/16:0/16:0/16:0); 2-MLCL(16:0/16:0/16:0/0:0); CDP-DG(15:1(11Z)/15:1(9Z)); CDP-DG(16:1(11Z)/26:0); PA(15:1(11Z)/15:1(9Z)); PGP(15:1(11Z)/15:1(9Z)); PG(15:1(11Z)/15:1(9Z)); Glycerone phosphate

## Reactions of these enzymes among the pathway's metabolites
1. PA(15:1(11Z)/15:1(9Z)) + Hydrogen Ion + Cytidine triphosphate => Pyrophosphate + CDP-DG(15:1(11Z)/15:1(9Z)); enzyme: Phosphatidate cytidylyltransferase (CDS1), Phosphatidate cytidylyltransferase, mitochondrial (TAM41)
2. CDP-DG(15:1(11Z)/15:1(9Z)) + Glycerol 3-phosphate => PGP(15:1(11Z)/15:1(9Z)) + Hydrogen Ion + Cytidine monophosphate; enzyme: CDP-diacylglycerol--glycerol-3-phosphate 3-phosphatidyltransferase (PGS1)
3. PGP(15:1(11Z)/15:1(9Z)) + Water => Phosphate + PG(15:1(11Z)/15:1(9Z)); enzyme: Phosphatidylglycerophosphatase GEP4, mitochondrial (GEP4)
4. PG(15:1(11Z)/15:1(9Z)) + CDP-DG(16:1(11Z)/26:0) => Cytidine monophosphate + Hydrogen Ion + CL(15:1(11Z)/15:1(9Z)/16:1(11Z)/26:0); enzyme: Cardiolipin synthase (CRD1)
5. CL(15:1(11Z)/15:1(9Z)/16:1(11Z)/26:0) => 1-MLCL(0:0/16:0/16:0/16:0); enzyme: Cld1p (N1P9W4)
6. 2-MLCL(16:0/16:0/16:0/0:0) => CL(15:1(11Z)/15:1(9Z)/16:1(11Z)/26:0); enzyme: Taz1p (N1NWI7)